Path2Models BMID000000140668: Biosynthesis of ansamycins
Organism: Arthrobacter aurescens (strain TC1)
1 reaction and 7 genes.
The model assigns no subsystems; reactions are grouped by the KEGG pathway of their KEGG reaction, so a group may be only a fragment of its pathway. Arrows are two-way because the pipeline did not curate directions.

1. sedoheptulose-7-phosphate:D-glyceraldehyde-3-phosphate glycolaldehydetransferase, EC 2.2.1.-, 2.2.1.1
   sedoheptulose 7-phosphate(2-) + 1-deoxy-1-imino-D-erythrose 4-phosphate <=> 3-amino-3-deoxy-D-fructose 6-phosphate + D-ribose 5-phosphate  (intracellular)
   Genes: AAur_0860 or AAur_0861 or AAur_2097 or AAur_3583 or AAur_3584 or AAur_4130 or AAur_4131

Genes: AAur_0860, AAur_0861, AAur_2097, AAur_3583, AAur_3584, AAur_4130, AAur_4131